Transport in an organism or community that the file does not name
Subsystem of iECDH1ME8569_1439 (pascalaldo/bigg_models_data), a genome-scale metabolic model of an organism or community that the file does not name. It holds 25 reactions and 26 genes.
The model file names no subsystems; reactions are grouped by the subsystem or pathway that their identifiers have in BiGG, VMH, KEGG or MetaCyc, so a group may be only a fragment of its pathway.

reaction | equation | compartment | EC | gene rule | PMID
ADNt2rpp: adenosine transport in via proton symport, reversible (periplasm) | Adenosine [periplasm] + H+ [periplasm] <-> Adenosine [cytosol] + H+ [cytosol] | several | - | ECDH1ME8569_2339 | -
D-LACtex: D-lactate transport via diffusion (extracellular to periplasm) | D-Lactate [extracellular space] <-> D-Lactate [periplasm] | several | - | ECDH1ME8569_0229 or ECDH1ME8569_0880 or ECDH1ME8569_1321 or ECDH1ME8569_2151 | -
D-LACt2pp: D-lactate transport via proton symport (periplasm) | H+ [periplasm] + D-Lactate [periplasm] <-> H+ [cytosol] + D-Lactate [cytosol] | several | - | ECDH1ME8569_3488 or ECDH1ME8569_2874 | -
DSBAO1: DsbA protein reoxidation reaction (aerobic) | periplasmic protein disulfide isomerase I (reduced) [periplasm] + Ubiquinone-8 [cytosol] -> periplasmic protein disulfide isomerase I (oxidized) [periplasm] + Ubiquinol-8 [cytosol] | several | - | ECDH1ME8569_3732 and ECDH1ME8569_1124 | -
DSBAO2: DsbA protein reoxidation reaction (anaerobic) | periplasmic protein disulfide isomerase I (reduced) [periplasm] + Menaquinone 8 [cytosol] -> periplasmic protein disulfide isomerase I (oxidized) [periplasm] + Menaquinol 8 [cytosol] | several | - | ECDH1ME8569_3732 and ECDH1ME8569_1124 | -
GLCtexi: D-glucose transport via diffusion (extracellular to periplasm) irreversible | D-Glucose [extracellular space] -> D-Glucose [periplasm] | several | - | ECDH1ME8569_3892 | -
INSt2rpp: inosine transport in via proton symport, reversible (periplasm) | H+ [periplasm] + Inosine [periplasm] <-> H+ [cytosol] + Inosine [cytosol] | several | - | ECDH1ME8569_2339 | -
L-LACtex: L-lactate transport via diffusion (extracellular to periplasm) | L-Lactate [extracellular space] <-> L-Lactate [periplasm] | several | - | ECDH1ME8569_0880 or ECDH1ME8569_1321 or ECDH1ME8569_2151 or ECDH1ME8569_0229 | -
L-LACt2rpp: L-lactate reversible transport via proton symport (periplasm) | H+ [periplasm] + L-Lactate [periplasm] <-> H+ [cytosol] + L-Lactate [cytosol] | several | - | ECDH1ME8569_3488 or ECDH1ME8569_2874 | -
ENTERtex: Enterobactin secretion | Enterochelin [periplasm] + H+ [periplasm] -> Enterochelin [extracellular space] + H+ [cytosol] | several | - | EcDH1_0665 | -
OCDCEAt2pp: Octadecenoate transport via proton symport | H+ [periplasm] + octadecenoate (n-C18:1) [periplasm] -> H+ [cytosol] + octadecenoate (n-C18:1) [cytosol] | several | - | EcDH1_1311 | -
GLYBt6pp: betaine (glycine betaine) transport in/out via proton symport | Glycine betaine [periplasm] + H+ [periplasm] <-> Glycine betaine [cytosol] + H+ [cytosol] | several | - | EcDH1_3881 | -
HDCAt2pp: Hexadecanoate transport via proton symport | H+ [periplasm] + Hexadecanoate (n-C16:0) [periplasm] -> H+ [cytosol] + Hexadecanoate (n-C16:0) [cytosol] | several | - | EcDH1_1313 | -
DXYLUDtex: 1-deoxy-d-xyluose transport | 1-deoxy-D-xylulose [extracellular space] <-> 1-deoxy-D-xylulose [periplasm] | several | - | EcDH1_3366 or EcDH1_2269 or EcDH1_1443 | -
CHITOBpts: Chitobiose transport via PTS | Chitobiose [periplasm] + Phosphoenolpyruvate [cytosol] -> chitobiose-6-phosphate [cytosol] + Pyruvate [cytosol] | several | - | EcDH1_1906 and EcDH1_1904 and EcDH1_1905 and EcDH1_1246 and EcDH1_1245 | - Closed in the default model.
RNAMtpp: Nicotinamide riboside transport | N-Ribosylnicotinamide [periplasm] -> N-Ribosylnicotinamide [cytosol] | several | - | EcDH1_2891 | -
OCDCAt2pp: Octadecanoate transport via proton symport | H+ [periplasm] + octadecanoate (n-C18:0) [periplasm] -> H+ [cytosol] + octadecanoate (n-C18:0) [cytosol] | several | - | EcDH1_1311 | -
GULNLtex: L-gulonate transport | L-gulonate [extracellular space] <-> L-gulonate [periplasm] | several | - | EcDH1_3366 or EcDH1_2269 or EcDH1_1443 | -
TTDCAt2pp: Tetradecanoate transport via proton symport | H+ [periplasm] + tetradecanoate (n-C14:0) [periplasm] -> H+ [cytosol] + tetradecanoate (n-C14:0) [cytosol] | several | - | EcDH1_1310 | -
DDCAt2pp: Dodecanoate transport via proton symport | Dodecanoate (n-C12:0) [periplasm] + H+ [periplasm] -> Dodecanoate (n-C12:0) [cytosol] + H+ [cytosol] | several | - | EcDH1_1310 | -
INOSTtpp: myo-inositol transport | H+ [periplasm] + myo-Inositol [periplasm] -> H+ [cytosol] + myo-Inositol [cytosol] | several | - | - | -
TCBt2ex: tricarballylate transport into periplasm | tricarballylate [extracellular space] -> tricarballylate [periplasm] | several | - | - | -
LEUt4rpp: L-leucine transport in via sodium symport | L-Leucine [periplasm] + Sodium [periplasm] <-> L-Leucine [cytosol] + Sodium [cytosol] | several | - | EcDH1_3208 | -
4HTHRtex: 4-hydroxy-L-threonine transport | 4-Hydroxy-L-threonine [extracellular space] <-> 4-Hydroxy-L-threonine [periplasm] | several | - | EcDH1_3366 or EcDH1_2269 or EcDH1_1443 | -
AGMPTRCtpp: agmatine/putrescine antiporter (periplasm) | Agmatine [periplasm] + Putrescine [cytosol] <-> Agmatine [cytosol] + Putrescine [periplasm] | several | - | EcDH1_3053 | -

Genes: ECDH1ME8569_2339, ECDH1ME8569_3488, ECDH1ME8569_2874, ECDH1ME8569_0229, ECDH1ME8569_0880, ECDH1ME8569_1321, ECDH1ME8569_2151, ECDH1ME8569_3732, ECDH1ME8569_1124, ECDH1ME8569_3892, EcDH1_0665, EcDH1_1311, EcDH1_3881, EcDH1_1313, EcDH1_3366, EcDH1_2269, EcDH1_1443, EcDH1_1906, EcDH1_1904, EcDH1_1905, EcDH1_1246, EcDH1_1245, EcDH1_2891, EcDH1_1310, EcDH1_3208, EcDH1_3053